Pathway: Metabolic pathways - Streptomyces griseochromogenes (part 1 of 10)
KEGG pathway sgs01100
Organism: Streptomyces griseochromogenes (Prokaryotes > Bacteria > Actinomycetota > Streptomyces)
The steps and any description are KEGG's general ones. This genome's genes are matched to them by orthology.
Class: Pathway map

[Fatty acid biosynthesis, elongation (module M00083, complete in this genome)]
(1) Acetyl-[acyl-carrier protein] + Malonyl-[acyl-carrier protein] <=> Acetoacetyl-[acp]. Acetyl-[acyl-carrier protein] + Malonyl-[acyl-carrier protein] <=> Acetoacetyl-[acp] + CO2 + Acyl-carrier protein (R04355, EC 2.3.1.179). Catalysed by 3-oxoacyl-[acyl-carrier-protein] synthase II: AVL59_00730, AVL59_00735, AVL59_13100, AVL59_24315, AVL59_31380, AVL59_31385, AVL59_39070.
(2) Acetoacetyl-[acp] <=> (3R)-3-Hydroxybutanoyl-[acyl-carrier protein]. (3R)-3-Hydroxybutanoyl-[acyl-carrier protein] + NADP+ <=> Acetoacetyl-[acp] + NADPH + H+ (R04533, EC 1.1.1.100). Catalysed by 3-oxoacyl-[acyl-carrier protein] reductase: AVL59_00140, AVL59_00190, AVL59_00705, AVL59_09845, AVL59_13150, AVL59_18270, AVL59_20140, AVL59_24295, AVL59_24430, AVL59_30385, AVL59_32030, AVL59_33105, AVL59_35845, AVL59_35965, AVL59_37075, AVL59_46090, AVL59_46460.
(3) (3R)-3-Hydroxybutanoyl-[acyl-carrier protein] <=> But-2-enoyl-[acyl-carrier protein]. (3R)-3-Hydroxybutanoyl-[acyl-carrier protein] <=> But-2-enoyl-[acyl-carrier protein] + H2O (R04428, EC 4.2.1.59). Catalysed by 3-hydroxyacyl-[acyl-carrier-protein] dehydratase: AVL59_24305.
(4) But-2-enoyl-[acyl-carrier protein] <=> Butyryl-[acp]. Butyryl-[acp] + NAD+ <=> But-2-enoyl-[acyl-carrier protein] + NADH + H+ (R04429, EC 1.3.1.9). Catalysed by enoyl-[acyl-carrier protein] reductase / trans-2-enoyl-CoA reductase (NAD+): AVL59_25095. Alternatively: Butyryl-[acp] + NADP+ <=> But-2-enoyl-[acyl-carrier protein] + NADPH + H+ (R04430, EC 1.3.1.104). Catalysed by enoyl-[acyl-carrier protein] reductase III: AVL59_46205.
(5) Butyryl-[acp] + Malonyl-[acyl-carrier protein] <=> 3-Oxohexanoyl-[acp]. Butyryl-[acp] + Malonyl-[acyl-carrier protein] <=> 3-Oxohexanoyl-[acp] + CO2 + Acyl-carrier protein (R04952, EC 2.3.1.179). Catalysed by 3-oxoacyl-[acyl-carrier-protein] synthase II: AVL59_00730, AVL59_00735, AVL59_13100, AVL59_24315, AVL59_31380, AVL59_31385, AVL59_39070.
(6) 3-Oxohexanoyl-[acp] <=> (3R)-3-Hydroxyhexanoyl-[acyl-carrier protein]. (3R)-3-Hydroxyhexanoyl-[acyl-carrier protein] + NADP+ <=> 3-Oxohexanoyl-[acp] + NADPH + H+ (R04953, EC 1.1.1.100). Catalysed by 3-oxoacyl-[acyl-carrier protein] reductase: AVL59_00140, AVL59_00190, AVL59_00705, AVL59_09845, AVL59_13150, AVL59_18270, AVL59_20140, AVL59_24295, AVL59_24430, AVL59_30385, AVL59_32030, AVL59_33105, AVL59_35845, AVL59_35965, AVL59_37075, AVL59_46090, AVL59_46460.
(7) (3R)-3-Hydroxyhexanoyl-[acyl-carrier protein] <=> trans-Hex-2-enoyl-[acp]. (3R)-3-Hydroxyhexanoyl-[acyl-carrier protein] <=> trans-Hex-2-enoyl-[acp] + H2O (R04954, EC 4.2.1.59). Catalysed by 3-hydroxyacyl-[acyl-carrier-protein] dehydratase: AVL59_24305.
(8) trans-Hex-2-enoyl-[acp] <=> Hexanoyl-[acp]. Hexanoyl-[acp] + NAD+ <=> trans-Hex-2-enoyl-[acp] + NADH + H+ (R04955, EC 1.3.1.9). Catalysed by enoyl-[acyl-carrier protein] reductase / trans-2-enoyl-CoA reductase (NAD+): AVL59_25095. Alternatively: Hexanoyl-[acp] + NADP+ <=> trans-Hex-2-enoyl-[acp] + NADPH + H+ (R04956, EC 1.3.1.104). Catalysed by enoyl-[acyl-carrier protein] reductase III: AVL59_46205.
(9) Hexanoyl-[acp] + Malonyl-[acyl-carrier protein] <=> 3-Oxooctanoyl-[acp]. Hexanoyl-[acp] + Malonyl-[acyl-carrier protein] <=> 3-Oxooctanoyl-[acp] + CO2 + Acyl-carrier protein (R04957, EC 2.3.1.179). Catalysed by 3-oxoacyl-[acyl-carrier-protein] synthase II: AVL59_00730, AVL59_00735, AVL59_13100, AVL59_24315, AVL59_31380, AVL59_31385, AVL59_39070.
(10) 3-Oxooctanoyl-[acp] <=> (3R)-3-Hydroxyoctanoyl-[acyl-carrier protein]. (3R)-3-Hydroxyoctanoyl-[acyl-carrier protein] + NADP+ <=> 3-Oxooctanoyl-[acp] + NADPH + H+ (R04536, EC 1.1.1.100). Catalysed by 3-oxoacyl-[acyl-carrier protein] reductase: AVL59_00140, AVL59_00190, AVL59_00705, AVL59_09845, AVL59_13150, AVL59_18270, AVL59_20140, AVL59_24295, AVL59_24430, AVL59_30385, AVL59_32030, AVL59_33105, AVL59_35845, AVL59_35965, AVL59_37075, AVL59_46090, AVL59_46460.
(11) (3R)-3-Hydroxyoctanoyl-[acyl-carrier protein] <=> trans-Oct-2-enoyl-[acp]. (3R)-3-Hydroxyoctanoyl-[acyl-carrier protein] <=> trans-Oct-2-enoyl-[acp] + H2O (R04537, EC 4.2.1.59). Catalysed by 3-hydroxyacyl-[acyl-carrier-protein] dehydratase: AVL59_24305.
(12) trans-Oct-2-enoyl-[acp] <=> Octanoyl-[acp]. Octanoyl-[acp] + NAD+ <=> trans-Oct-2-enoyl-[acp] + NADH + H+ (R04958, EC 1.3.1.9). Catalysed by enoyl-[acyl-carrier protein] reductase / trans-2-enoyl-CoA reductase (NAD+): AVL59_25095. Alternatively: Octanoyl-[acp] + NADP+ <=> trans-Oct-2-enoyl-[acp] + NADPH + H+ (R04959, EC 1.3.1.104). Catalysed by enoyl-[acyl-carrier protein] reductase III: AVL59_46205.
(13) Octanoyl-[acp] + Malonyl-[acyl-carrier protein] <=> 3-Oxodecanoyl-[acp]. Octanoyl-[acp] + Malonyl-[acyl-carrier protein] <=> 3-Oxodecanoyl-[acp] + CO2 + Acyl-carrier protein (R04960, EC 2.3.1.179). Catalysed by 3-oxoacyl-[acyl-carrier-protein] synthase II: AVL59_00730, AVL59_00735, AVL59_13100, AVL59_24315, AVL59_31380, AVL59_31385, AVL59_39070.
(14) 3-Oxodecanoyl-[acp] <=> (3R)-3-Hydroxydecanoyl-[acyl-carrier protein]. (3R)-3-Hydroxydecanoyl-[acyl-carrier protein] + NADP+ <=> 3-Oxodecanoyl-[acp] + NADPH (R04534, EC 1.1.1.100). Catalysed by 3-oxoacyl-[acyl-carrier protein] reductase: AVL59_00140, AVL59_00190, AVL59_00705, AVL59_09845, AVL59_13150, AVL59_18270, AVL59_20140, AVL59_24295, AVL59_24430, AVL59_30385, AVL59_32030, AVL59_33105, AVL59_35845, AVL59_35965, AVL59_37075, AVL59_46090, AVL59_46460.
(15) (3R)-3-Hydroxydecanoyl-[acyl-carrier protein] <=> trans-Dec-2-enoyl-[acp]. (3R)-3-Hydroxydecanoyl-[acyl-carrier protein] <=> trans-Dec-2-enoyl-[acp] + H2O (R04535, EC 4.2.1.59). Catalysed by 3-hydroxyacyl-[acyl-carrier-protein] dehydratase: AVL59_24305.
(16) trans-Dec-2-enoyl-[acp] <=> Decanoyl-[acp]. Decanoyl-[acp] + NAD+ <=> trans-Dec-2-enoyl-[acp] + NADH + H+ (R04961, EC 1.3.1.9). Catalysed by enoyl-[acyl-carrier protein] reductase / trans-2-enoyl-CoA reductase (NAD+): AVL59_25095. Alternatively: Decanoyl-[acp] + NADP+ <=> trans-Dec-2-enoyl-[acp] + NADPH + H+ (R04962, EC 1.3.1.104). Catalysed by enoyl-[acyl-carrier protein] reductase III: AVL59_46205.
(17) Decanoyl-[acp] + Malonyl-[acyl-carrier protein] <=> 3-Oxododecanoyl-[acp]. Decanoyl-[acp] + Malonyl-[acyl-carrier protein] <=> 3-Oxododecanoyl-[acp] + CO2 + Acyl-carrier protein (R04963, EC 2.3.1.179). Catalysed by 3-oxoacyl-[acyl-carrier-protein] synthase II: AVL59_00730, AVL59_00735, AVL59_13100, AVL59_24315, AVL59_31380, AVL59_31385, AVL59_39070.
(18) 3-Oxododecanoyl-[acp] <=> (3R)-3-Hydroxydodecanoyl-[acyl-carrier protein]. (3R)-3-Hydroxydodecanoyl-[acyl-carrier protein] + NADP+ <=> 3-Oxododecanoyl-[acp] + NADPH + H+ (R04964, EC 1.1.1.100). Catalysed by 3-oxoacyl-[acyl-carrier protein] reductase: AVL59_00140, AVL59_00190, AVL59_00705, AVL59_09845, AVL59_13150, AVL59_18270, AVL59_20140, AVL59_24295, AVL59_24430, AVL59_30385, AVL59_32030, AVL59_33105, AVL59_35845, AVL59_35965, AVL59_37075, AVL59_46090, AVL59_46460.
(19) (3R)-3-Hydroxydodecanoyl-[acyl-carrier protein] <=> trans-Dodec-2-enoyl-[acp]. (3R)-3-Hydroxydodecanoyl-[acyl-carrier protein] <=> trans-Dodec-2-enoyl-[acp] + H2O (R04965, EC 4.2.1.59). Catalysed by 3-hydroxyacyl-[acyl-carrier-protein] dehydratase: AVL59_24305.
(20) trans-Dodec-2-enoyl-[acp] <=> Dodecanoyl-[acyl-carrier protein]. Dodecanoyl-[acyl-carrier protein] + NAD+ <=> trans-Dodec-2-enoyl-[acp] + NADH + H+ (R04724, EC 1.3.1.9). Catalysed by enoyl-[acyl-carrier protein] reductase / trans-2-enoyl-CoA reductase (NAD+): AVL59_25095. Alternatively: Dodecanoyl-[acyl-carrier protein] + NADP+ <=> trans-Dodec-2-enoyl-[acp] + NADPH + H+ (R04725, EC 1.3.1.104). Catalysed by enoyl-[acyl-carrier protein] reductase III: AVL59_46205.
(21) Dodecanoyl-[acyl-carrier protein] + Malonyl-[acyl-carrier protein] <=> 3-Oxotetradecanoyl-[acp]. Dodecanoyl-[acyl-carrier protein] + Malonyl-[acyl-carrier protein] <=> 3-Oxotetradecanoyl-[acp] + CO2 + Acyl-carrier protein (R04726, EC 2.3.1.179). Catalysed by 3-oxoacyl-[acyl-carrier-protein] synthase II: AVL59_00730, AVL59_00735, AVL59_13100, AVL59_24315, AVL59_31380, AVL59_31385, AVL59_39070.
(22) 3-Oxotetradecanoyl-[acp] <=> (3R)-3-Hydroxytetradecanoyl-[acyl-carrier protein]. (3R)-3-Hydroxytetradecanoyl-[acyl-carrier protein] + NADP+ <=> 3-Oxotetradecanoyl-[acp] + NADPH + H+ (R04566, EC 1.1.1.100). Catalysed by 3-oxoacyl-[acyl-carrier protein] reductase: AVL59_00140, AVL59_00190, AVL59_00705, AVL59_09845, AVL59_13150, AVL59_18270, AVL59_20140, AVL59_24295, AVL59_24430, AVL59_30385, AVL59_32030, AVL59_33105, AVL59_35845, AVL59_35965, AVL59_37075, AVL59_46090, AVL59_46460.
(23) (3R)-3-Hydroxytetradecanoyl-[acyl-carrier protein] <=> trans-Tetradec-2-enoyl-[acp]. (3R)-3-Hydroxytetradecanoyl-[acyl-carrier protein] <=> trans-Tetradec-2-enoyl-[acp] + H2O (R04568, EC 4.2.1.59). Catalysed by 3-hydroxyacyl-[acyl-carrier-protein] dehydratase: AVL59_24305.
(24) trans-Tetradec-2-enoyl-[acp] <=> Tetradecanoyl-[acp]. Tetradecanoyl-[acp] + NAD+ <=> trans-Tetradec-2-enoyl-[acp] + NADH + H+ (R04966, EC 1.3.1.9). Catalysed by enoyl-[acyl-carrier protein] reductase / trans-2-enoyl-CoA reductase (NAD+): AVL59_25095. Alternatively: Tetradecanoyl-[acp] + NADP+ <=> trans-Tetradec-2-enoyl-[acp] + NADPH + H+ (R04967, EC 1.3.1.104). Catalysed by enoyl-[acyl-carrier protein] reductase III: AVL59_46205.
(25) Tetradecanoyl-[acp] + Malonyl-[acyl-carrier protein] <=> 3-Oxohexadecanoyl-[acp]. Tetradecanoyl-[acp] + Malonyl-[acyl-carrier protein] <=> 3-Oxohexadecanoyl-[acp] + CO2 + Acyl-carrier protein (R04968, EC 2.3.1.179). Catalysed by 3-oxoacyl-[acyl-carrier-protein] synthase II: AVL59_00730, AVL59_00735, AVL59_13100, AVL59_24315, AVL59_31380, AVL59_31385, AVL59_39070.
(26) 3-Oxohexadecanoyl-[acp] <=> (3R)-3-Hydroxypalmitoyl-[acyl-carrier protein]. (3R)-3-Hydroxypalmitoyl-[acyl-carrier protein] + NADP+ <=> 3-Oxohexadecanoyl-[acp] + NADPH + H+ (R04543, EC 1.1.1.100). Catalysed by 3-oxoacyl-[acyl-carrier protein] reductase: AVL59_00140, AVL59_00190, AVL59_00705, AVL59_09845, AVL59_13150, AVL59_18270, AVL59_20140, AVL59_24295, AVL59_24430, AVL59_30385, AVL59_32030, AVL59_33105, AVL59_35845, AVL59_35965, AVL59_37075, AVL59_46090, AVL59_46460.
(27) (3R)-3-Hydroxypalmitoyl-[acyl-carrier protein] <=> trans-Hexadec-2-enoyl-[acp]. (3R)-3-Hydroxypalmitoyl-[acyl-carrier protein] <=> trans-Hexadec-2-enoyl-[acp] + H2O (R04544, EC 4.2.1.59). Catalysed by 3-hydroxyacyl-[acyl-carrier-protein] dehydratase: AVL59_24305.
(28) trans-Hexadec-2-enoyl-[acp] <=> Hexadecanoyl-[acp]. Hexadecanoyl-[acp] + NAD+ <=> trans-Hexadec-2-enoyl-[acp] + NADH + H+ (R04969, EC 1.3.1.9). Catalysed by enoyl-[acyl-carrier protein] reductase / trans-2-enoyl-CoA reductase (NAD+): AVL59_25095. Alternatively: Hexadecanoyl-[acp] + NADP+ <=> trans-Hexadec-2-enoyl-[acp] + NADPH + H+ (R04970, EC 1.3.1.104). Catalysed by enoyl-[acyl-carrier protein] reductase III: AVL59_46205.

[beta-Oxidation (module M00087, complete in this genome)]
(1) Palmitoyl-CoA <=> trans-Hexadec-2-enoyl-CoA. Palmitoyl-CoA + FAD <=> trans-Hexadec-2-enoyl-CoA + FADH2 (R01279, EC 1.3.3.6, 1.3.8.7, 1.3.8.8). Catalysed by acyl-CoA oxidase: AVL59_26265; acyl-CoA dehydrogenase: AVL59_11235, AVL59_19650, AVL59_19655, AVL59_28795, AVL59_35125; long-chain-acyl-CoA dehydrogenase: AVL59_41530.
(2) trans-Hexadec-2-enoyl-CoA <=> (S)-3-Hydroxyhexadecanoyl-CoA. (S)-3-Hydroxyhexadecanoyl-CoA <=> trans-Hexadec-2-enoyl-CoA + H2O (R04738, EC 4.2.1.17). Catalysed by enoyl-CoA hydratase: AVL59_08205; 3-hydroxyacyl-CoA dehydrogenase / enoyl-CoA hydratase / 3-hydroxybutyryl-CoA epimerase: AVL59_14990.
(3) (S)-3-Hydroxyhexadecanoyl-CoA <=> 3-Oxopalmitoyl-CoA. (S)-3-Hydroxyhexadecanoyl-CoA + NAD+ <=> 3-Oxopalmitoyl-CoA + NADH + H+ (R04737, EC 1.1.1.35). Catalysed by 3-hydroxyacyl-CoA dehydrogenase / enoyl-CoA hydratase / 3-hydroxybutyryl-CoA epimerase: AVL59_14990.
(4) 3-Oxopalmitoyl-CoA <=> Tetradecanoyl-CoA + Acetyl-CoA. Tetradecanoyl-CoA + Acetyl-CoA <=> CoA + 3-Oxopalmitoyl-CoA (R03991, EC 2.3.1.16). Catalysed by acetyl-CoA acyltransferase: AVL59_37065, AVL59_38780, AVL59_11680, AVL59_32990, AVL59_38610.
(5) Tetradecanoyl-CoA <=> trans-Tetradec-2-enoyl-CoA. Tetradecanoyl-CoA + FAD <=> trans-Tetradec-2-enoyl-CoA + FADH2 (R03990, EC 1.3.3.6, 1.3.8.7, 1.3.8.8). Catalysed by acyl-CoA oxidase: AVL59_26265; acyl-CoA dehydrogenase: AVL59_11235, AVL59_19650, AVL59_19655, AVL59_28795, AVL59_35125; long-chain-acyl-CoA dehydrogenase: AVL59_41530.
(6) trans-Tetradec-2-enoyl-CoA <=> (S)-3-Hydroxytetradecanoyl-CoA. (S)-3-Hydroxytetradecanoyl-CoA <=> trans-Tetradec-2-enoyl-CoA + H2O (R04740, EC 4.2.1.17). Catalysed by enoyl-CoA hydratase: AVL59_08205; 3-hydroxyacyl-CoA dehydrogenase / enoyl-CoA hydratase / 3-hydroxybutyryl-CoA epimerase: AVL59_14990.
(7) (S)-3-Hydroxytetradecanoyl-CoA <=> 3-Oxotetradecanoyl-CoA. (S)-3-Hydroxytetradecanoyl-CoA + NAD+ <=> 3-Oxotetradecanoyl-CoA + NADH (R04739, EC 1.1.1.35). Catalysed by 3-hydroxyacyl-CoA dehydrogenase / enoyl-CoA hydratase / 3-hydroxybutyryl-CoA epimerase: AVL59_14990.
(8) 3-Oxotetradecanoyl-CoA <=> Lauroyl-CoA + Acetyl-CoA. Lauroyl-CoA + Acetyl-CoA <=> CoA + 3-Oxotetradecanoyl-CoA (R03858, EC 2.3.1.16). Catalysed by acetyl-CoA acyltransferase: AVL59_37065, AVL59_38780, AVL59_11680, AVL59_32990, AVL59_38610.
(9) Lauroyl-CoA <=> 2-trans-Dodecenoyl-CoA. Lauroyl-CoA + FAD <=> 2-trans-Dodecenoyl-CoA + FADH2 (R03857, EC 1.3.3.6, 1.3.8.7, 1.3.8.8). Catalysed by acyl-CoA oxidase: AVL59_26265; acyl-CoA dehydrogenase: AVL59_11235, AVL59_19650, AVL59_19655, AVL59_28795, AVL59_35125; long-chain-acyl-CoA dehydrogenase: AVL59_41530.
(10) 2-trans-Dodecenoyl-CoA <=> (S)-3-Hydroxydodecanoyl-CoA. (S)-3-Hydroxydodecanoyl-CoA <=> 2-trans-Dodecenoyl-CoA + H2O (R04170, EC 4.2.1.17). Catalysed by enoyl-CoA hydratase: AVL59_08205; 3-hydroxyacyl-CoA dehydrogenase / enoyl-CoA hydratase / 3-hydroxybutyryl-CoA epimerase: AVL59_14990.
(11) (S)-3-Hydroxydodecanoyl-CoA <=> 3-Oxododecanoyl-CoA. (S)-3-Hydroxydodecanoyl-CoA + NAD+ <=> 3-Oxododecanoyl-CoA + NADH + H+ (R04741, EC 1.1.1.35). Catalysed by 3-hydroxyacyl-CoA dehydrogenase / enoyl-CoA hydratase / 3-hydroxybutyryl-CoA epimerase: AVL59_14990.
(12) 3-Oxododecanoyl-CoA <=> Decanoyl-CoA + Acetyl-CoA. Decanoyl-CoA + Acetyl-CoA <=> CoA + 3-Oxododecanoyl-CoA (R04742, EC 2.3.1.16). Catalysed by acetyl-CoA acyltransferase: AVL59_37065, AVL59_38780, AVL59_11680, AVL59_32990, AVL59_38610.
(13) Decanoyl-CoA <=> trans-Dec-2-enoyl-CoA. Decanoyl-CoA + FAD <=> trans-Dec-2-enoyl-CoA + FADH2 (R04754, EC 1.3.3.6, 1.3.8.7, 1.3.8.8). Catalysed by acyl-CoA oxidase: AVL59_26265; acyl-CoA dehydrogenase: AVL59_11235, AVL59_19650, AVL59_19655, AVL59_28795, AVL59_35125; long-chain-acyl-CoA dehydrogenase: AVL59_41530.
(14) trans-Dec-2-enoyl-CoA <=> (S)-Hydroxydecanoyl-CoA. (S)-Hydroxydecanoyl-CoA <=> trans-Dec-2-enoyl-CoA + H2O (R04744, EC 4.2.1.17). Catalysed by enoyl-CoA hydratase: AVL59_08205; 3-hydroxyacyl-CoA dehydrogenase / enoyl-CoA hydratase / 3-hydroxybutyryl-CoA epimerase: AVL59_14990.
(15) (S)-Hydroxydecanoyl-CoA <=> 3-Oxodecanoyl-CoA. Reaction R04743. No gene is listed for this step.
(16) 3-Oxodecanoyl-CoA <=> Octanoyl-CoA + Acetyl-CoA. Octanoyl-CoA + Acetyl-CoA <=> CoA + 3-Oxodecanoyl-CoA (R03778, EC 2.3.1.16). Catalysed by acetyl-CoA acyltransferase: AVL59_37065, AVL59_38780, AVL59_11680, AVL59_32990, AVL59_38610.
(17) Octanoyl-CoA <=> trans-Oct-2-enoyl-CoA. Octanoyl-CoA + FAD <=> trans-Oct-2-enoyl-CoA + FADH2 (R03777, EC 1.3.3.6, 1.3.8.7, 1.3.8.8). Catalysed by acyl-CoA oxidase: AVL59_26265; acyl-CoA dehydrogenase: AVL59_11235, AVL59_19650, AVL59_19655, AVL59_28795, AVL59_35125; long-chain-acyl-CoA dehydrogenase: AVL59_41530.
(18) trans-Oct-2-enoyl-CoA <=> (S)-3-Hydroxyoctanoyl-CoA. (S)-3-Hydroxyoctanoyl-CoA <=> trans-Oct-2-enoyl-CoA + H2O (R04746, EC 4.2.1.17). Catalysed by enoyl-CoA hydratase: AVL59_08205; 3-hydroxyacyl-CoA dehydrogenase / enoyl-CoA hydratase / 3-hydroxybutyryl-CoA epimerase: AVL59_14990.
(19) (S)-3-Hydroxyoctanoyl-CoA <=> 3-Oxooctanoyl-CoA. (S)-3-Hydroxyoctanoyl-CoA + NAD+ <=> 3-Oxooctanoyl-CoA + NADH + H+ (R04745, EC 1.1.1.35). Catalysed by 3-hydroxyacyl-CoA dehydrogenase / enoyl-CoA hydratase / 3-hydroxybutyryl-CoA epimerase: AVL59_14990.
(20) 3-Oxooctanoyl-CoA <=> Hexanoyl-CoA + Acetyl-CoA. Hexanoyl-CoA + Acetyl-CoA <=> CoA + 3-Oxooctanoyl-CoA (R04747, EC 2.3.1.16). Catalysed by acetyl-CoA acyltransferase: AVL59_37065, AVL59_38780, AVL59_11680, AVL59_32990, AVL59_38610.
(21) Hexanoyl-CoA <=> trans-Hex-2-enoyl-CoA. Hexanoyl-CoA + FAD <=> trans-Hex-2-enoyl-CoA + FADH2 (R04751, EC 1.3.3.6, 1.3.8.7, 1.3.8.8). Catalysed by acyl-CoA oxidase: AVL59_26265; acyl-CoA dehydrogenase: AVL59_11235, AVL59_19650, AVL59_19655, AVL59_28795, AVL59_35125; long-chain-acyl-CoA dehydrogenase: AVL59_41530.
(22) trans-Hex-2-enoyl-CoA <=> (S)-Hydroxyhexanoyl-CoA. (S)-Hydroxyhexanoyl-CoA <=> trans-Hex-2-enoyl-CoA + H2O (R04749, EC 4.2.1.17). Catalysed by enoyl-CoA hydratase: AVL59_08205; 3-hydroxyacyl-CoA dehydrogenase / enoyl-CoA hydratase / 3-hydroxybutyryl-CoA epimerase: AVL59_14990.
(23) (S)-Hydroxyhexanoyl-CoA <=> 3-Oxohexanoyl-CoA. (S)-Hydroxyhexanoyl-CoA + NAD+ <=> 3-Oxohexanoyl-CoA + NADH + H+ (R04748, EC 1.1.1.35). Catalysed by 3-hydroxyacyl-CoA dehydrogenase / enoyl-CoA hydratase / 3-hydroxybutyryl-CoA epimerase: AVL59_14990.
(24) 3-Oxohexanoyl-CoA <=> Butanoyl-CoA + Acetyl-CoA. Acetyl-CoA + Butanoyl-CoA <=> CoA + 3-Oxohexanoyl-CoA (R01177, EC 2.3.1.16, 2.3.1.9). Catalysed by acetyl-CoA C-acetyltransferase: AVL59_07630, AVL59_14985, AVL59_27775, AVL59_37065, AVL59_38780, AVL59_43200; acetyl-CoA acyltransferase: AVL59_37065, AVL59_38780, AVL59_11680, AVL59_32990, AVL59_38610.
(25) Butanoyl-CoA <=> Crotonoyl-CoA. Butanoyl-CoA + FAD <=> FADH2 + Crotonoyl-CoA (R01175, EC 1.3.3.6, 1.3.8.7). Catalysed by acyl-CoA oxidase: AVL59_26265; acyl-CoA dehydrogenase: AVL59_11235, AVL59_19650, AVL59_19655, AVL59_28795, AVL59_35125.
(26) Crotonoyl-CoA <=> (S)-3-Hydroxybutanoyl-CoA. (S)-3-Hydroxybutanoyl-CoA <=> Crotonoyl-CoA + H2O (R03026, EC 4.2.1.17). Catalysed by enoyl-CoA hydratase: AVL59_08205; 3-hydroxyacyl-CoA dehydrogenase / enoyl-CoA hydratase / 3-hydroxybutyryl-CoA epimerase: AVL59_14990.
(27) (S)-3-Hydroxybutanoyl-CoA <=> Acetoacetyl-CoA. (S)-3-Hydroxybutanoyl-CoA + NAD+ <=> Acetoacetyl-CoA + NADH + H+ (R01975, EC 1.1.1.35). Catalysed by 3-hydroxyacyl-CoA dehydrogenase / enoyl-CoA hydratase / 3-hydroxybutyryl-CoA epimerase: AVL59_14990.
(28) Acetoacetyl-CoA <=> Acetyl-CoA. 2 Acetyl-CoA <=> CoA + Acetoacetyl-CoA (R00238, EC 2.3.1.16, 2.3.1.9). Catalysed by acetyl-CoA C-acetyltransferase: AVL59_07630, AVL59_14985, AVL59_27775, AVL59_37065, AVL59_38780, AVL59_43200; acetyl-CoA acyltransferase: AVL59_37065, AVL59_38780, AVL59_11680, AVL59_32990, AVL59_38610.

[Citrate cycle (TCA cycle, Krebs cycle) (module M00009, complete in this genome)]
(1) Acetyl-CoA + Oxaloacetate <=> Citrate. Citrate + CoA <=> Acetyl-CoA + H2O + Oxaloacetate (R00351, EC 2.3.3.1). Catalysed by citrate synthase: AVL59_10375, AVL59_10380, AVL59_41345, AVL59_44560.
(2) Citrate <=> Isocitrate. Citrate <=> cis-Aconitate + H2O (R01325, EC 4.2.1.3). Catalysed by aconitate hydratase: AVL59_11580, AVL59_12475. Then: Isocitrate <=> cis-Aconitate + H2O (R01900, EC 4.2.1.3). Catalysed by aconitate hydratase: AVL59_11580, AVL59_12475. Alternatively: Citrate <=> Isocitrate (R01324, EC 4.2.1.3). Catalysed by aconitate hydratase: AVL59_11580, AVL59_12475.
(3) Isocitrate <=> 2-Oxoglutarate. Isocitrate + NADP+ <=> Oxalosuccinate + NADPH + H+ (R01899, EC 1.1.1.42). Catalysed by isocitrate dehydrogenase: AVL59_15735. Then: Oxalosuccinate <=> 2-Oxoglutarate + CO2 (R00268, EC 1.1.1.42). Catalysed by isocitrate dehydrogenase: AVL59_15735. Alternatively: Isocitrate + NADP+ <=> 2-Oxoglutarate + CO2 + NADPH + H+ (R00267, EC 1.1.1.42). Catalysed by isocitrate dehydrogenase: AVL59_15735. Alternatively: Isocitrate + NAD+ <=> 2-Oxoglutarate + CO2 + NADH + H+ (R00709, EC 1.1.1.41). Catalysed by isocitrate dehydrogenase (NAD+): AVL59_12495.
(4) 2-Oxoglutarate + Enzyme N6-(lipoyl)lysine => [Dihydrolipoyllysine-residue succinyltransferase] S-succinyldihydrolipoyllysine. 2-Oxoglutarate + Thiamin diphosphate <=> 3-Carboxy-1-hydroxypropyl-ThPP + CO2 (R00621, EC 1.2.4.2). Catalysed by multifunctional 2-oxoglutarate metabolism enzyme: kgd (AVL59_07110). Then: 3-Carboxy-1-hydroxypropyl-ThPP + Enzyme N6-(lipoyl)lysine <=> [Dihydrolipoyllysine-residue succinyltransferase] S-succinyldihydrolipoyllysine + Thiamin diphosphate (R03316, EC 1.2.4.2). Catalysed by multifunctional 2-oxoglutarate metabolism enzyme: kgd. Alternatively: 2-Oxoglutarate + Enzyme N6-(lipoyl)lysine <=> [Dihydrolipoyllysine-residue succinyltransferase] S-succinyldihydrolipoyllysine + CO2 (R01700, EC 1.2.4.2). Catalysed by multifunctional 2-oxoglutarate metabolism enzyme: kgd.
(5) [Dihydrolipoyllysine-residue succinyltransferase] S-succinyldihydrolipoyllysine => Succinyl-CoA + Enzyme N6-(dihydrolipoyl)lysine. Succinyl-CoA + Enzyme N6-(dihydrolipoyl)lysine <=> CoA + [Dihydrolipoyllysine-residue succinyltransferase] S-succinyldihydrolipoyllysine (R02570, EC 2.3.1.61). Catalysed by multifunctional 2-oxoglutarate metabolism enzyme: kgd.
(6) Enzyme N6-(dihydrolipoyl)lysine <=> Enzyme N6-(lipoyl)lysine. Enzyme N6-(dihydrolipoyl)lysine + NAD+ <=> Enzyme N6-(lipoyl)lysine + NADH + H+ (R07618, EC 1.8.1.4). Catalysed by dihydrolipoyl dehydrogenase: AVL59_12000, AVL59_37920.
  Alternative to steps 4-5: 2-Oxoglutarate <=> Succinyl-CoA. 2 Reduced ferredoxin + Succinyl-CoA + CO2 + 2 H+ <=> 2 Oxidized ferredoxin + 2-Oxoglutarate + CoA (R01197, EC 1.2.7.11, 1.2.7.3). Catalysed by 2-oxoglutarate/2-oxoacid ferredoxin oxidoreductase subunit alpha: AVL59_03870; 2-oxoglutarate/2-oxoacid ferredoxin oxidoreductase subunit beta: AVL59_03865.
(7) Succinyl-CoA <=> Succinate. ATP + Succinate + CoA <=> ADP + Orthophosphate + Succinyl-CoA (R00405, EC 6.2.1.5). Catalysed by succinyl-CoA synthetase alpha subunit: AVL59_04800, AVL59_14355; succinyl-CoA synthetase beta subunit: AVL59_04795.
(8) Succinate <=> Fumarate. Quinone + Succinate <=> Hydroquinone + Fumarate (R02164, EC 1.3.5.1). Catalysed by succinate dehydrogenase flavoprotein subunit: AVL59_05050, AVL59_06210, sdhA (AVL59_16290); succinate dehydrogenase iron-sulfur subunit: AVL59_05045, AVL59_06205, AVL59_16295; succinate dehydrogenase cytochrome b subunit: AVL59_05060, AVL59_16285; succinate dehydrogenase membrane anchor subunit: AVL59_05055.
(9) Fumarate <=> (S)-Malate. (S)-Malate <=> Fumarate + H2O (R01082, EC 4.2.1.2). Catalysed by fumarate hydratase, class I: AVL59_06065; fumarate hydratase, class II: aspA (AVL59_06025).
(10) (S)-Malate <=> Oxaloacetate. (S)-Malate + NAD+ <=> Oxaloacetate + NADH + H+ (R00342, EC 1.1.1.37). Catalysed by malate dehydrogenase: AVL59_04875.

[Pentose phosphate pathway (Pentose phosphate cycle) (module M00004, complete in this genome)]
(1) beta-D-Glucose 6-phosphate <=> D-Glucono-1,5-lactone 6-phosphate. beta-D-Glucose 6-phosphate + NADP+ <=> D-Glucono-1,5-lactone 6-phosphate + NADPH + H+ (R02736, EC 1.1.1.363, 1.1.1.49). Catalysed by glucose-6-phosphate 1-dehydrogenase: AVL59_14600, AVL59_23475, AVL59_36500. Alternatively: beta-D-Glucose 6-phosphate + NAD+ <=> D-Glucono-1,5-lactone 6-phosphate + NADH + H+ (R10907, EC 1.1.1.363). Catalysed by glucose-6-phosphate 1-dehydrogenase: AVL59_14600, AVL59_23475, AVL59_36500.
(2) D-Glucono-1,5-lactone 6-phosphate <=> 6-Phospho-D-gluconate. D-Glucono-1,5-lactone 6-phosphate + H2O <=> 6-Phospho-D-gluconate (R02035, EC 3.1.1.31). Catalysed by 6-phosphogluconolactonase: AVL59_23470, AVL59_36510; 6-phosphogluconolactonase: AVL59_00665, AVL59_17290.
(3) 6-Phospho-D-gluconate <=> D-Ribulose 5-phosphate. 6-Phospho-D-gluconate + NADP+ <=> D-Ribulose 5-phosphate + CO2 + NADPH + H+ (R01528, EC 1.1.1.44). Catalysed by 6-phosphogluconate dehydrogenase: AVL59_00015, AVL59_14585, AVL59_15980, AVL59_23465. Alternatively: 6-Phospho-D-gluconate + NAD+ <=> D-Ribulose 5-phosphate + CO2 + NADH + H+ (R10221, EC 1.1.1.343). Catalysed by 6-phosphogluconate dehydrogenase: AVL59_00015, AVL59_14585, AVL59_15980, AVL59_23465.
(4) D-Ribulose 5-phosphate <=> D-Xylulose 5-phosphate (R01529, EC 5.1.3.1). Catalysed by ribulose-phosphate 3-epimerase: AVL59_28650, AVL59_33815.
(5) From the product of step 3: D-Ribulose 5-phosphate <=> D-Ribose 5-phosphate. D-Ribose 5-phosphate <=> D-Ribulose 5-phosphate (R01056, EC 5.3.1.6). Catalysed by ribose 5-phosphate isomerase B: AVL59_27950, AVL59_40600.
(6) D-Ribose 5-phosphate + D-Xylulose 5-phosphate <=> Sedoheptulose 7-phosphate + D-Glyceraldehyde 3-phosphate. Sedoheptulose 7-phosphate + D-Glyceraldehyde 3-phosphate <=> D-Ribose 5-phosphate + D-Xylulose 5-phosphate (R01641, EC 2.2.1.1). Catalysed by transketolase: AVL59_14005, AVL59_14610, AVL59_15300, AVL59_15305, AVL59_23450, AVL59_36490.
(7) Sedoheptulose 7-phosphate + D-Glyceraldehyde 3-phosphate <=> D-Erythrose 4-phosphate + D-Fructose 6-phosphate (R08575, EC 2.2.1.2). Catalysed by transaldolase: AVL59_14605, AVL59_23455, AVL59_28660, AVL59_36495.
(8) D-Erythrose 4-phosphate + D-Xylulose 5-phosphate <=> D-Fructose 6-phosphate + D-Glyceraldehyde 3-phosphate. D-Fructose 6-phosphate + D-Glyceraldehyde 3-phosphate <=> D-Erythrose 4-phosphate + D-Xylulose 5-phosphate (R01067, EC 2.2.1.1). Catalysed by transketolase: AVL59_14005, AVL59_14610, AVL59_15300, AVL59_15305, AVL59_23450, AVL59_36490.
(9) D-Fructose 6-phosphate <=> alpha-D-Glucose 6-phosphate. alpha-D-Glucose 6-phosphate <=> D-Fructose 6-phosphate (R13199, EC 5.3.1.9). Catalysed by glucose-6-phosphate isomerase: AVL59_14590, AVL59_23460, AVL59_36560.
(10) alpha-D-Glucose 6-phosphate <=> beta-D-Glucose 6-phosphate (R02739, EC 5.3.1.9). Catalysed by glucose-6-phosphate isomerase: AVL59_14590, AVL59_23460, AVL59_36560.

[Glycolysis (Embden-Meyerhof pathway), glucose => pyruvate (module M00001, complete in this genome)]
(1) alpha-D-Glucose <=> alpha-D-Glucose 6-phosphate. ATP + alpha-D-Glucose <=> ADP + alpha-D-Glucose 6-phosphate (R01786, EC 2.7.1.2). Catalysed by glucokinase: AVL59_13210, AVL59_23755, AVL59_29965, AVL59_37640, AVL59_45010. Alternatively: Polyphosphate + alpha-D-Glucose <=> Polyphosphate + alpha-D-Glucose 6-phosphate (R02189, EC 2.7.1.63). Catalysed by polyphosphate glucokinase: AVL59_06110, AVL59_23445.
(2) alpha-D-Glucose 6-phosphate <=> D-Fructose 6-phosphate. Reaction R13199 (AVL59_14590, AVL59_23460, AVL59_36560), as in step 9 of module M00004.
(3) D-Fructose 6-phosphate <=> D-Fructose 1,6-bisphosphate. ATP + D-Fructose 6-phosphate <=> ADP + D-Fructose 1,6-bisphosphate (R00756, EC 2.7.1.11). Catalysed by ATP-dependent phosphofructokinase / diphosphate-dependent phosphofructokinase: AVL59_07760, AVL59_31545, AVL59_37605.
(4) D-Fructose 1,6-bisphosphate <=> Glycerone phosphate + D-Glyceraldehyde 3-phosphate (R01068, EC 4.1.2.13). Catalysed by fructose-bisphosphate aldolase, class II: AVL59_01865, AVL59_29820.
(5) Glycerone phosphate <=> D-Glyceraldehyde 3-phosphate. D-Glyceraldehyde 3-phosphate <=> Glycerone phosphate (R01015, EC 5.3.1.1). Catalysed by triosephosphate isomerase (TIM): AVL59_36580.
(6) D-Glyceraldehyde 3-phosphate <=> 3-Phospho-D-glyceroyl phosphate. D-Glyceraldehyde 3-phosphate + Orthophosphate + NAD+ <=> 3-Phospho-D-glyceroyl phosphate + NADH + H+ (R01061, EC 1.2.1.12, 1.2.1.59). Catalysed by glyceraldehyde 3-phosphate dehydrogenase (phosphorylating): AVL59_26035, AVL59_26700, AVL59_36590; glyceraldehyde-3-phosphate dehydrogenase (NAD(P)+) (phosphorylating): AVL59_12505. Alternatively: D-Glyceraldehyde 3-phosphate + Orthophosphate + NADP+ <=> 3-Phospho-D-glyceroyl phosphate + NADPH + H+ (R01063, EC 1.2.1.59). Catalysed by glyceraldehyde-3-phosphate dehydrogenase (NAD(P)+) (phosphorylating): AVL59_12505.
(7) 3-Phospho-D-glyceroyl phosphate <=> 3-Phospho-D-glycerate. ATP + 3-Phospho-D-glycerate <=> ADP + 3-Phospho-D-glyceroyl phosphate (R01512, EC 2.7.2.3). Catalysed by phosphoglycerate kinase: pgk (AVL59_36585).
(8) 3-Phospho-D-glycerate <=> 2-Phospho-D-glycerate. 2-Phospho-D-glycerate <=> 3-Phospho-D-glycerate (R01518, EC 5.4.2.11). Catalysed by 2,3-bisphosphoglycerate-dependent phosphoglycerate mutase: AVL59_45315.
(9) 2-Phospho-D-glycerate <=> Phosphoenolpyruvate. 2-Phospho-D-glycerate <=> Phosphoenolpyruvate + H2O (R00658, EC 4.2.1.11). Catalysed by enolase 1/2/3: AVL59_43265.
(10) Phosphoenolpyruvate <=> Pyruvate. ATP + Pyruvate <=> ADP + Phosphoenolpyruvate (R00200, EC 2.7.1.40). Catalysed by pyruvate kinase: AVL59_07745, AVL59_36975.

[Type II polyketide backbone biosynthesis, acyl-CoA + malonyl-CoA => polyketide (module M00778, complete in this genome)]
(1) Malonyl-CoA <=> 3,5,7,9,11,13,15-Heptaoxo-hexadecanoyl-[acp]. 8 Malonyl-CoA + Acyl-carrier protein <=> 3,5,7,9,11,13,15-Heptaoxo-hexadecanoyl-[acp] + 8 CO2 + 8 CoA (R09258, EC 2.3.1.-). Catalysed by minimal PKS ketosynthase (KS/KS alpha): AVL59_46045; minimal PKS chain-length factor (CLF/KS beta): AVL59_46040; minimal PKS acyl carrier protein: AVL59_46035.
(2) 3,5,7,9,11,13,15-Heptaoxo-hexadecanoyl-[acp] <=> 7,9,12-Octaketide intermediate 1 (R09259). Catalysed by minimal PKS ketosynthase (KS/KS alpha): AVL59_46045; minimal PKS chain-length factor (CLF/KS beta): AVL59_46040; minimal PKS acyl carrier protein: AVL59_46035.
(3) 7,9,12-Octaketide intermediate 1 <=> 7,9,12-Octaketide intermediate 2. 7,9,12-Octaketide intermediate 1 + NADPH + H+ <=> 7,9,12-Octaketide intermediate 2 + NADP+ (R09262, EC 1.1.1.-). Catalysed by ketoreductase: AVL59_46175.
(4) 7,9,12-Octaketide intermediate 2 <=> 7,9,12-Octaketide intermediate 3. 7,9,12-Octaketide intermediate 2 <=> 7,9,12-Octaketide intermediate 3 + 2 H2O (R09265, EC 4.2.1.-). Catalysed by aromatase: AVL59_46050, AVL59_46170.
(5) 7,9,12-Octaketide intermediate 3 <=> Octaketide bicyclic intermediate. 7,9,12-Octaketide intermediate 3 <=> Octaketide bicyclic intermediate + H2O (R09305, EC 4.-.-.-). Catalysed by cyclase: AVL59_19275, AVL59_32020.
